KBase model GCF_000195315.1: Cofactor and Prosthetic Group Biosynthesis
Organism: Coriobacterium glomerans PW2
7 reactions and 4 genes.
The model file names no subsystems; reactions are grouped by the subsystem or pathway that their identifiers have in BiGG, VMH, KEGG or MetaCyc, so a group may be only a fragment of its pathway.

- NADH + H+ + 2-C-methyl-D-erythritol2-4-cyclodiphosphate → H2O + NAD + 1-Hydroxy-2-methyl-2-butenyl 4-diphosphate in the cytosol. 2C-methyl-D-erythritol 2,4 cyclodiphosphate dehydratase, encoded by CORGL_RS04540.
- ATP + L-Tyrosine + L-Cysteine + 1-deoxy-D-xylulose5-phosphate → H2O + CO2 + PPi + AMP + L-Alanine + 2 H+ + 4-Methyl-5--2-phosphoethyl-thiazole + 4-Hydroxy-benzylalcohol in the cytosol. thiazole phosphate synthesis, encoded by CORGL_RS04665 and CORGL_RS02365 and CORGL_RS02360.
- 3 H2O + 2 ATP + NAD + 2-Octaprenyl-6-methoxyphenol → NADH + 2 ADP + 2 Phosphate + 3 H+ + 2-Octaprenyl-6-methoxy-1,4-benzoquinol in the cytosol. 2-octaprenyl-6-methoxyphenol hydroxylase (anaerobic), no gene assigned.
- 3 H2O + 2 ATP + NAD + 2-Octaprenyl3-methyl-6-methoxy- 1,4-benzoquinol → NADH + 2 ADP + 2 Phosphate + 3 H+ + 2-Octaprenyl-3-methyl-5-hydroxy-6-methoxy-1,4-benzoquinol in the cytosol. 2-Octaprenyl-3-methyl-6-methoxy-1,4-benzoquinol hydroxylase (anaerobic), no gene assigned.
- H2O + NAD + AIR → NADH + 2 Formate + 4 H+ + 4-Amino-5-phosphomethyl-2-methylpyrimidine in the cytosol. 4-amino-2-methyl-5-phosphomethylpyrimidine synthetase, no gene assigned.
- 3 Fumarate + ProtoporphyrinogenIX → 3 Succinate + Protoporphyrin in the cytosol. protoporphyrinogen oxidase (anaerobic) (EC 1.3.3.4), no gene assigned.
- S-Adenosyl-L-methionine + 2-Demethylmenaquinone 8 → S-Adenosyl-homocysteine + H+ + Menaquinone 8 in the cytosol. S-adenosylmethione:2-demethylmenaquinone methyltransferase, no gene assigned.